Purine metabolism in an organism or community that the file does not name
Subsystem of SRR9205772.asm1 (Gibbons-Lab/2021_microbiome_course_data), a genome-scale metabolic model of an organism or community that the file does not name. It holds 11 reactions and 7 genes.
The model file names no subsystems; reactions are grouped by the subsystem or pathway that their identifiers have in BiGG, VMH, KEGG or MetaCyc, so a group may be only a fragment of its pathway.

- DGDP + H+ + Phosphoenolpyruvate -> DGTP + Pyruvate in the cytosol. DGTP:pyruvate 2-O-phosphotransferase, cytosol (EC 2.7.1.40), encoded by k141_22_91.
- ATP + Reduced FMN -> DATP + FMN C17H19N4O9P + H2O in the cytosol. ANTDR, encoded by k141_43_42.
- ADP + ATP + 4 H+ -> P1,P3-Bis(5-adenosyl) triphosphate + Diphosphate in the cytosol. AP3S, encoded by k141_121_42.
- H2O + P1,P3-Bis(5-adenosyl) triphosphate -> ADP + AMP + 5 H+ in the cytosol. TPHAP, no gene assigned.
- Allantoate + H2O <-> (-)-Ureidoglycolate + Urea in the cytosol. ATAH_1, no gene assigned.
- ATP + Deoxyguanosine -> ADP + DGMP + H+ in the cytosol. Deoxyguanosine kinase (EC 2.7.1.113, 2.7.1.145, 2.7.1.74), encoded by k141_43_18.
- ATP + GTP + 6 H+ -> AMP + PppGpp in the cytosol. GDPDPKE, encoded by k141_17_149.
- H2O + PppGpp -> GTP + 7 H+ + Diphosphate in the cytosol. PPGPPDPE, encoded by k141_17_149.
- ATP + IDP <-> ADP + ITP in the cytosol. Nucleoside diphosphate kinase  ATPIDP (EC 2.7.4.6), encoded by k141_108_44 or k141_17_77.
- Reduced FMN + GTP -> DGTP + FMN C17H19N4O9P + H2O in the cytosol. RNTR2_2, encoded by k141_43_42.
- DADP + H+ + Phosphoenolpyruvate -> DATP + Pyruvate in the cytosol. DATP:pyruvate O2-phosphotransferase Purine metabolism EC:2.7.1.40, encoded by k141_22_91.